One subsystem of KBase model GCF_000009825.1, a genome-scale metabolic model of Shouchella clausii KSM-K16: 11 reactions and 10 genes.
The model file names no subsystems; reactions are grouped by the subsystem or pathway that their identifiers have in BiGG, VMH, KEGG or MetaCyc, so a group may be only a fragment of its pathway.

- CoA + apo-ACP <-> Adenosine 3-5-bisphosphate + ACP in the cytosol. CoA:apo-[acyl-carrier-protein] pantetheinephosphotransferase (EC 2.7.8.-, 2.7.8.7), encoded by ABC_RS04225.
- ATP + PAN <-> ADP + H+ + 4-phosphopantothenate in the cytosol. ATP:pantothenate 4'-phosphotransferase (EC 2.7.1.33), encoded by ABC_RS00580 or ABC_RS13245.
- CTP + L-Cysteine + 4-phosphopantothenate -> PPi + CMP + 2 H+ + (R)-4'-Phosphopantothenoyl-L-cysteine in the cytosol. (R)-4'-Phosphopantothenate:L-cysteine ligase (EC 6.3.2.5), encoded by ABC_RS12075.
- H+ + (R)-4'-Phosphopantothenoyl-L-cysteine -> CO2 + Phosphopantetheine in the cytosol. N-[(R)-4'-Phosphopantothenoyl]-L-cysteine carboxy-lyase (EC 4.1.1.36), encoded by ABC_RS12075.
- ATP + Phosphopantetheine <-> PPi + Dephospho-CoA in the cytosol. ATP:pantetheine-4'-phosphate adenylyltransferase (EC 2.7.7.3), encoded by ABC_RS12360.
- ATP + Dephospho-CoA -> ADP + CoA + H+ in the cytosol. ATP:dephospho-CoA 3'-phosphotransferase (EC 2.7.1.24), encoded by ABC_RS14095.
- ATP + L-Cysteine + 4-phosphopantothenate -> PPi + AMP + 2 H+ + (R)-4'-Phosphopantothenoyl-L-cysteine in the cytosol. (R)-4'-Phosphopantothenate:L-cysteine ligase (EC 6.3.2.5, 6.3.2.51), encoded by ABC_RS12075.
- NADP + Pantoate <-> NADPH + H+ + 2-Dehydropantoate in the cytosol. (R)-Pantoate:NADP+ 2-oxidoreductase (EC 1.1.1.169), encoded by ABC_RS13760 or ABC_RS12315.
- H2O + 3-Methyl-2-oxobutanoate + 5-10-Methylenetetrahydrofolate <-> Tetrahydrofolate + 2-Dehydropantoate in the cytosol. 5,10-Methylenetetrahydrofolate:3-methyl-2-oxobutanoate hydroxymethyltransferase (EC 2.1.2.11), encoded by ABC_RS10795.
- NADPH + H+ + ALCTT <-> NADP + 2,3-Dihydroxy-isovalerate in the cytosol. 2,3-Dihydroxy-3-methylbutanoate:NADP+ oxidoreductase (isomerizing) (EC 1.1.1.86), encoded by ABC_RS13760.
- 2,3-Dihydroxy-isovalerate -> H2O + 3-Methyl-2-oxobutanoate in the cytosol. 2,3-Dihydroxy-3-methylbutanoate hydro-lyase (EC 4.2.1.9), encoded by ABC_RS13775.

Subsystem: Pantothenate and CoA biosynthesis